Monoterpenoid biosynthesis in Natranaerobius thermophilus (strain ATCC BAA-1301 / DSM 18059 / JW/NM-WN-LF)
Subsystem of Path2Models BMID000000140598, a genome-scale metabolic model of Natranaerobius thermophilus (strain ATCC BAA-1301 / DSM 18059 / JW/NM-WN-LF). It holds 2 reactions.
The model assigns no subsystems; reactions are grouped by the KEGG pathway of their KEGG reaction, so a group may be only a fragment of its pathway. Arrows are two-way because the pipeline did not curate directions.

reaction | equation | compartment | EC | gene rule | PMID
MNXR57240_i: geranyl-diphosphate diphosphate-lyase [(3S)-linalool-forming] | Geranyl diphosphate + H2O <-> diphosphate(3-) + (S)-linalool | intracellular | 4.2.3.-, 4.2.3.25 | - | -
MNXR57241_i: geranyl-diphosphate diphosphate-lyase [(3R)-linalool-forming] | Geranyl diphosphate + H2O <-> diphosphate(3-) + (R)-linalool | intracellular | 4.2.3.26 | - | -